SRR9275396.asm1 (Gibbons-Lab/2021_microbiome_course_data): Methionine Metabolism
Organism: an organism or community that the file does not name
27 reactions and 20 genes.
The model file names no subsystems; reactions are grouped by the subsystem or pathway that their identifiers have in BiGG, VMH, KEGG or MetaCyc, so a group may be only a fragment of its pathway.

reaction | equation | compartment | EC | gene rule | PMID
Acireductone dioxygenase | 1,2-Dihydroxy-5-(methylthio)pent-1-en-3-one + O2 => 4-Methylthio-2-oxobutanoate + Formate + H+ | cytosol | 1.13.11.54 | - | -
Methionine transaminase | 4-Methylthio-2-oxobutanoate + L-Glutamate <=> 2-Oxoglutarate + H+ + L-Methionine | cytosol | 2.6.1.5, 2.6.1.57 | k141_85_21 | -
Methionine adenosyltransferase | ATP + H2O + L-Methionine => S-Adenosyl-L-methionine + Phosphate + Diphosphate | cytosol | 2.5.1.6 | k141_31_5 | -
Homocysteine S-methyltransferase | S-Adenosyl-L-methionine + L-Homocysteine => S-Adenosyl-L-homocysteine + H+ + L-Methionine | cytosol | 2.1.1.10 | k141_124_66 or k141_71_56 | -
S-adenosylhomocysteine nucleosidase | S-Adenosyl-L-homocysteine + H2O => Adenine + S-Ribosyl-L-homocysteine | cytosol | 3.2.2.9 | k141_153_209 or k141_71_51 | -
S-ribosylhomocysteine cleavage enzyme | S-Ribosyl-L-homocysteine => 4,5-dihydroxy-2,3-pentanedione + L-Homocysteine | cytosol | 4.4.1.21 | k141_153_208 | -
Adenosylhomocysteinase | S-Adenosyl-L-homocysteine + H2O <=> Adenosine + L-Homocysteine | cytosol | 3.3.1.1 | k141_153_209 | -
Cystathionine beta synthase | L-Homocysteine + L-Serine => L-Cystathionine + H2O | cytosol | 4.2.1.22 | k141_46_41 | -
Cystathionine g lyase | L-Cystathionine + H2O => 2-Oxobutanoate + L-Cysteine + Ammonium | cytosol | 4.4.1.1 | k141_112_11 or k141_155_19 | -
Metb1 (rev) | O Acetyl L homoserine + L-Cysteine <=> Acetate + L-Cystathionine + H+ | cytosol | 2.5.1.48 | k141_155_19 | -
HCYSS2 | Acetate + H+ + L-Homocysteine + Sulfite + Oxidized thioredoxin => O Acetyl L homoserine + Reduced thioredoxin + Thiosulfate | cytosol | - | k141_155_19 | -
O acetylhomoserine  thiol  lyase | O Acetyl L homoserine + Methanethiol => Acetate + H+ + L-Methionine | cytosol | 2.5.1.49 | k141_155_19 or (k141_112_11 and k141_46_41) | -
Methionine g lyase | H2O + L-Methionine => 2-Oxobutanoate + Methanethiol + Ammonium | cytosol | 4.4.1.11 | k141_155_19 | -
Methionine oxidation (spontaneous) | Hydrogen peroxide + L-Methionine => H2O + L-Methionine Sulfoxide | cytosol | - | none (spontaneous) | -
L-methionine-S-oxide reductase | L-Methionine Sulfoxide + Reduced thioredoxin => H2O + L-Methionine + Oxidized thioredoxin | cytosol | 1.8.4.13, 1.8.4.14 | k141_111_3 or k141_125_116 or k141_12_88 or k141_83_232 or (k141_111_3 and k141_125_116) or (k141_111_3 and k141_12_88) or (k141_125_116 and k141_17_23) or (k141_12_88 and k141_17_23) or (k141_17_23 and k141_83_232) | -
Methionine oxidation 2 (spontaneous) | Hydrogen peroxide + L-Methionine => H2O + L-methionine-R-sulfoxide | cytosol | - | none (spontaneous) | -
L-methionine-R-sulfoxide reductase | L-methionine-R-sulfoxide + Reduced thioredoxin => H2O + L-Methionine + Oxidized thioredoxin | cytosol | 1.8.4.14 | k141_125_116 or k141_12_88 or k141_83_232 or (k141_125_116 and k141_17_23) or (k141_12_88 and k141_17_23) or (k141_17_23 and k141_83_232) | -
MS_1 | L-Homocysteine + 5 Methyltetrahydropteroyltri L glutamate C25H36N8O12 <=> Tetrahydropteroyltri L glutamate C24H34N8O12 + L-Methionine | cytosol | - | k141_29_113 | -
O acetylhomoserine  thiol  lyase | O Acetyl L homoserine + Hydrogen sulfide => Acetate + H+ + L-Homocysteine | cytosol | 2.5.1.49 | k141_112_11 or k141_155_19 | -
Methionine synthase | 5-Methyltetrahydrofolate + L-Homocysteine => H+ + L-Methionine + 5,6,7,8-Tetrahydrofolate | cytosol | 2.1.1.13 | k141_124_66 or k141_93_113 | -
O succinylhomoserine lyase  H2S | Hydrogen sulfide + O-Succinyl-L-homoserine <=> L-Homocysteine + Succinate + H+ | cytosol | 2.5.1.-, 2.5.1.48 | k141_155_19 | -
O-succinylhomoserine lyase (H2S) | Hydrogen sulfide + O-Succinyl-L-homoserine <=> H+ + L-Homocysteine + Succinate | cytosol | 2.5.1.-, 2.5.1.48 | k141_155_19 | -
Cystathionine b-lyase | L-Cystathionine + H2O => L-Homocysteine + Ammonium + Pyruvate | cytosol | 4.4.1.8 | k141_0_53 or k141_100_59 or k141_112_11 or k141_155_19 | -
O-succinylhomoserine lyase (L-cysteine) | L-Cysteine + O-Succinyl-L-homoserine => L-Cystathionine + H+ + Succinate | cytosol | 2.5.1.48 | k141_112_11 or k141_155_19 | -
Homoserine O trans acetylase | Acetyl-CoA + L-Homoserine => O Acetyl L homoserine + CoA | cytosol | 2.3.1.31 | k141_0_29 or k141_155_19 | -
Homoserine O-succinyltransferase | L-Homoserine + Succinyl-CoA => CoA + O-Succinyl-L-homoserine | cytosol | 2.3.1.46 | k141_0_29 | -
O succinylhomoserine lyase  elimination   reversible | H2O + O-Succinyl-L-homoserine => 2-Oxobutanoate + H+ + Ammonium + Succinate | cytosol | 2.5.1.48, 4.2.99.9 | k141_155_19 | -